518.0 (lanl/friendlyNets): Ubiquinone and other terpenoid-quinone biosynthesis
Organism: Bordetella bronchiseptica
15 reactions and 19 genes.
The model file names no subsystems; reactions are grouped by the subsystem or pathway that their identifiers have in BiGG, VMH, KEGG or MetaCyc, so a group may be only a fragment of its pathway.

1. 3-demethylubiquinone-9 3-o-methyltransferase, EC 2.1.1.64
   2-Octaprenyl-3-methyl-5-hydroxy-6-methoxy-1,4-benzoquinone + S-Adenosyl-L-methionine ⇌ S-Adenosyl-homocysteine + H+ + Ubiquinone-8  (cytosol)
   Genes: QIX99514.1 or QIX99514.1

2. S-adenosyl-L-methionine:3-(all-trans-octaprenyl)benzene-1,2-diol 2-O-methyltransferase, EC 2.1.1.222
   S-Adenosyl-L-methionine + 2-Octaprenyl-6-hydroxyphenol ⇌ 2-Octaprenyl-6-methoxyphenol + S-Adenosyl-homocysteine + H+  (cytosol)
   Genes: QIX99514.1 or QIX99514.1

3. rxn03396, EC 1.14.13.-
   NADPH + O2 + 2-Octaprenyl-6-methoxyphenol → 2-Octaprenyl-6-methoxy-1,4-benzoquinone + H2O + NADP + H+  (cytosol)
   Genes: QIX99932.1

4. L-Tyrosine:2-oxoglutarate aminotransferase, EC 2.6.1.1, 2.6.1.5, 2.6.1.57
   2-Oxoglutarate + L-Tyrosine ⇌ L-Glutamate + p-hydroxyphenylpyruvate  (cytosol)
   Genes: QIX99096.1 or QIX99096.1 or QIY01499.1 or QIX98944.1 or QIX99014.1 or QIY00876.1 or QIY02606.1 or QIY03110.1 or QIX99548.1 or QIY03139.1 or QIX99096.1 or QIY01916.1 or (QIY02738.1 and (QIY02738.1 or QIY00736.1))

5. 4-Hydroxyphenylpyruvate:oxygen oxidoreductase (hydroxylating,decarboxylating), EC 1.13.11.27
   O2 + p-hydroxyphenylpyruvate → CO2 + Homogentisate  (cytosol)
   Genes: QIY00130.1

6. chorismate pyruvate-lyase (4-hydroxybenzoate-forming), EC 4.1.3.40
   Chorismate → Pyruvate + 4-Hydroxybenzoate  (cytosol)
   Genes: QIX98863.1

7. solanesyl-diphosphate:4-hydroxybenzoate nonaprenyltransferase, EC 2.5.1.39
   4-Hydroxybenzoate + Solanesyl diphosphate → Nonaprenyl-4-hydroxybenzoate + PPi + H+  (cytosol)
   Genes: QIY00973.1

8. all-trans-octaprenyl-diphosphate:4-hydroxybenzoate 3-octaprenyltransferase, EC 2.5.1.-, 2.5.1.39
   Farnesylfarnesylgeraniol + 4-Hydroxybenzoate → 3-Octaprenyl-4-hydroxybenzoate + PPi + H+  (cytosol)
   Genes: QIY00973.1

9. 3-octaprenyl-4-hydroxybenzoate carboxy-lyase, EC 4.1.1.-
   H+ + 3-Octaprenyl-4-hydroxybenzoate → 2-Octaprenylphenol + CO2  (cytosol)
   Genes: QIY02112.1

10. rxn03394, EC 1.14.13.-
   NADPH + O2 + H+ + 2-Octaprenylphenol → 2-Octaprenyl-6-hydroxyphenol + H2O + NADP  (cytosol)
   Genes: QIY00520.1

11. Chorismate hydroxymutase, EC 5.4.4.2, 5.4.99.6
   Chorismate → Isochorismate  (cytosol)

12. 2-succinyl-5-enolpyruvyl-6-hydroxy-3-cyclohexene-1-carboxylate synthase, EC 2.2.1.9
   2-Oxoglutarate + H+ + Isochorismate → CO2 + 2-Succinyl-5-enolpyruvyl-6-hydroxy-3-cyclohexene-1-carboxylate  (cytosol)

13. 2-succinyl-6-hydroxy-2,4-cyclohexadiene-1-carboxylate synthase, EC 4.2.99.20
   2-Succinyl-5-enolpyruvyl-6-hydroxy-3-cyclohexene-1-carboxylate → SHCHC + Pyruvate  (cytosol)

14. (1R,6R)-6-hydroxy-2-succinylcyclohexa-2,4-diene-1-carboxylate hydrolyase (2-succinylbenzoate-forming), EC 4.2.1.113
   SHCHC → H2O + Succinylbenzoate  (cytosol)

15. O-Succinylbenzoate:CoA ligase (AMP-forming), EC 6.2.1.26
   Succinylbenzoate + ATP + CoA → PPi + AMP + H+ + Succinylbenzoyl-CoA  (cytosol)

Genes: QIX99514.1, QIY00973.1, QIX99096.1, QIY01499.1, QIX98944.1, QIX99014.1, QIY00876.1, QIY02606.1, QIY03110.1, QIX99548.1, QIY03139.1, QIY01916.1, QIY02738.1, QIY00736.1, QIX98863.1, QIY00130.1, QIY02112.1, QIY00520.1, QIX99932.1